Transport, periplasmatic in Helicobacter pylori Cuz20
Subsystem of AGORA2 Helicobacter pylori Cuz20, a genome-scale metabolic model of Helicobacter pylori Cuz20, version 2.01. It holds 223 reactions.
Reactions are grouped by the subsystem they have in other AGORA2 strains.

1. meso-2,6-Diaminoheptanedioate diffusion extracellular to periplasm
   meso-2,6-Diaminoheptanedioate [extracellular] <-> meso-2,6-Diaminoheptanedioate [periplasm]

2. M-diaminopimelic acid ABC transport, periplasmatic
   meso-2,6-Diaminoheptanedioate [periplasm] + ATP [cytoplasm] + Water [cytoplasm] -> meso-2,6-Diaminoheptanedioate [cytoplasm] + ADP [cytoplasm] + proton [cytoplasm] + hydrogenphosphate [cytoplasm]

3. 7-Aminoclonazepam diffusion extracellular to periplasm
   7-Aminoclonazepam [extracellular] <-> 7-Aminoclonazepam [periplasm]

4. 7-Aminoclonazepam transport, reversible, hypothetical reaction, periplasmatic
   7-Aminoclonazepam [periplasm] <-> 7-Aminoclonazepam [cytoplasm]

5. acetoacetate diffusion extracellular to periplasm
   Acetoacetate [extracellular] <-> Acetoacetate [periplasm]

6. Acetoacetate Transport via Proton Symport, periplasmatic
   Acetoacetate [periplasm] + proton [periplasm] <-> Acetoacetate [cytoplasm] + proton [cytoplasm]

7. acetate diffusion extracellular to periplasm
   Acetate [extracellular] <-> Acetate [periplasm]

8. Acetate Reversible Transport via Proton Symport, periplasmatic
   Acetate [periplasm] + proton [periplasm] <-> Acetate [cytoplasm] + proton [cytoplasm]

9. Adenine diffusion extracellular to periplasm
   Adenine [extracellular] <-> Adenine [periplasm]

10. Adenosylcobalamin diffusion extracellular to periplasm
   Adenosylcobalamin [extracellular] <-> Adenosylcobalamin [periplasm]

11. Adenosylcobalamin transport via ABC system, periplasmatic
   Adenosylcobalamin [periplasm] + ATP [cytoplasm] + Water [cytoplasm] -> Adenosylcobalamin [cytoplasm] + ADP [cytoplasm] + proton [cytoplasm] + hydrogenphosphate [cytoplasm]

12. 2-Oxoglutarate diffusion extracellular to periplasm
   2-Oxoglutarate [extracellular] <-> 2-Oxoglutarate [periplasm]

13. 2-oxoglutarate reversible transport via symport, periplasmatic
   2-Oxoglutarate [periplasm] + proton [periplasm] <-> 2-Oxoglutarate [cytoplasm] + proton [cytoplasm]

14. L-alanyl-L-aspartate diffusion extracellular to periplasm
   L-alanyl-L-aspartate [extracellular] <-> L-alanyl-L-aspartate [periplasm]

15. L-alanyl-L-aspartate transport via ABC system, periplasmatic
   L-alanyl-L-aspartate [periplasm] + ATP [cytoplasm] + Water [cytoplasm] -> ADP [cytoplasm] + L-alanyl-L-aspartate [cytoplasm] + proton [cytoplasm] + hydrogenphosphate [cytoplasm]

16. L-alanyl-L-glutamine diffusion extracellular to periplasm
   L-alanyl-L-glutamine [extracellular] <-> L-alanyl-L-glutamine [periplasm]

17. L-alanyl-L-glutamine transport via ABC system, periplasmatic
   L-alanyl-L-glutamine [periplasm] + ATP [cytoplasm] + Water [cytoplasm] -> ADP [cytoplasm] + L-alanyl-L-glutamine [cytoplasm] + proton [cytoplasm] + hydrogenphosphate [cytoplasm]

18. L-alanyl-L-glutamate diffusion extracellular to periplasm
   L-alanyl-L-glutamate [extracellular] <-> L-alanyl-L-glutamate [periplasm]

19. L-alanyl-L-glutamate transport via ABC system, periplasmatic
   L-alanyl-L-glutamate [periplasm] + ATP [cytoplasm] + Water [cytoplasm] -> ADP [cytoplasm] + L-alanyl-L-glutamate [cytoplasm] + proton [cytoplasm] + hydrogenphosphate [cytoplasm]

20. L-alanylglycine diffusion extracellular to periplasm
   L-alanylglycine [extracellular] <-> L-alanylglycine [periplasm]

21. L-alanylglycine transport via ABC system, periplasmatic
   L-alanylglycine [periplasm] + ATP [cytoplasm] + Water [cytoplasm] -> ADP [cytoplasm] + L-alanylglycine [cytoplasm] + proton [cytoplasm] + hydrogenphosphate [cytoplasm]

22. L-alanyl-L-histidine diffusion extracellular to periplasm
   L-alanyl-L-histidine [extracellular] <-> L-alanyl-L-histidine [periplasm]

23. L-alanyl-L-histidine transport via ABC system, periplasmatic
   L-alanyl-L-histidine [periplasm] + ATP [cytoplasm] + Water [cytoplasm] -> ADP [cytoplasm] + L-alanyl-L-histidine [cytoplasm] + proton [cytoplasm] + hydrogenphosphate [cytoplasm]

24. L-alanyl-L-leucine diffusion extracellular to periplasm
   L-alanyl-L-leucine [extracellular] <-> L-alanyl-L-leucine [periplasm]

25. L-alanyl-L-leucine transport via ABC system, periplasmatic
   L-alanyl-L-leucine [periplasm] + ATP [cytoplasm] + Water [cytoplasm] -> ADP [cytoplasm] + L-alanyl-L-leucine [cytoplasm] + proton [cytoplasm] + hydrogenphosphate [cytoplasm]

26. L-alanyl-L-threonine diffusion extracellular to periplasm
   L-alanyl-L-threonine [extracellular] <-> L-alanyl-L-threonine [periplasm]

27. L-alanyl-L-threonine transport via ABC system, periplasmatic
   L-alanyl-L-threonine [periplasm] + ATP [cytoplasm] + Water [cytoplasm] -> ADP [cytoplasm] + L-alanyl-L-threonine [cytoplasm] + proton [cytoplasm] + hydrogenphosphate [cytoplasm]

28. L-alanine diffusion extracellular to periplasm
   L-alanine [extracellular] <-> L-alanine [periplasm]

29. L-Alanine Reversible Transport via Proton Symport, periplasmatic
   L-alanine [periplasm] + proton [periplasm] <-> L-alanine [cytoplasm] + proton [cytoplasm]

30. 7-Amino Nitrozepam diffusion extracellular to periplasm
   7-Amino Nitrozepam [extracellular] <-> 7-Amino Nitrozepam [periplasm]

31. 7-Amino Nitrozepam transport, reversible, hypothetical reaction, periplasmatic
   7-Amino Nitrozepam [periplasm] <-> 7-Amino Nitrozepam [cytoplasm]

32. L-arginine diffusion extracellular to periplasm
   L-arginine [extracellular] <-> L-arginine [periplasm]

33. L arginine transport in via proton symport, periplasmatic
   L-arginine [periplasm] + proton [periplasm] -> L-arginine [cytoplasm] + proton [cytoplasm]

34. L-asparagine diffusion extracellular to periplasm
   L-asparagine [extracellular] <-> L-asparagine [periplasm]

35. L-asparagine reversible transport via proton symport, periplasmatic
   L-asparagine [periplasm] + proton [periplasm] <-> L-asparagine [cytoplasm] + proton [cytoplasm]

36. L-aspartate diffusion extracellular to periplasm
   L-aspartate [extracellular] <-> L-aspartate [periplasm]

37. L-aspartate reversible transport via proton symport, periplasmatic
   L-aspartate [periplasm] + proton [periplasm] <-> L-aspartate [cytoplasm] + proton [cytoplasm]

38. Biotin diffusion extracellular to periplasm
   Biotin [extracellular] <-> Biotin [periplasm]

39. Biotin transport via ABC system, periplasmatic
   ATP [cytoplasm] + Biotin [periplasm] + Water [cytoplasm] -> ADP [cytoplasm] + Biotin [cytoplasm] + proton [cytoplasm] + hydrogenphosphate [cytoplasm]

40. butyrate diffusion extracellular to periplasm
   Butyrate [extracellular] <-> Butyrate [periplasm]

41. Butyrate Transport via Proton Symport, Reversible, periplasmatic
   Butyrate [periplasm] + proton [periplasm] <-> Butyrate [cytoplasm] + proton [cytoplasm]

42. Benzamide transport via proton symport, periplasm
   Benzamide [periplasm] + proton [periplasm] <-> Benzamide [cytoplasm] + proton [cytoplasm]

43. beta-glucuronidase reaction product export Benzoate, periplasmatic
   benzoate [cytoplasm] -> benzoate [periplasm]

44. benzoate diffusion extracellular to periplasm
   benzoate [extracellular] <-> benzoate [periplasm]

45. chenodeoxycholate diffusion extracellular to periplasm
   chenodeoxycholate [extracellular] <-> chenodeoxycholate [periplasm]

46. calcium(2+) diffusion extracellular to periplasm, EC 3.6.3.8
   calcium(2+) [extracellular] <-> calcium(2+) [periplasm]

47. Calcium transport via proton antiport, irreversible, periplasmatic
   calcium(2+) [periplasm] + proton [cytoplasm] -> calcium(2+) [cytoplasm] + proton [periplasm]

48. cadmium transport out via ABC system, periplasmatic
   ATP [cytoplasm] + Cadmium [cytoplasm] + Water [cytoplasm] -> ADP [cytoplasm] + Cadmium [periplasm] + proton [cytoplasm] + hydrogenphosphate [cytoplasm]

49. Cadmium diffusion extracellular to periplasm
   Cadmium [extracellular] <-> Cadmium [periplasm]

50. L-cysteinylglycine diffusion extracellular to periplasm
   L-cysteinylglycine [extracellular] <-> L-cysteinylglycine [periplasm]

51. L-cysteinylglycine transport via ABC system, periplasmatic
   ATP [cytoplasm] + L-cysteinylglycine [periplasm] + Water [cytoplasm] -> ADP [cytoplasm] + L-cysteinylglycine [cytoplasm] + proton [cytoplasm] + hydrogenphosphate [cytoplasm]

52. Chloramphenicol diffusion extracellular to periplasm
   Chloramphenicol [extracellular] <-> Chloramphenicol [periplasm]

53. Chloramphenicol transport, reversible, hypothetical reaction, periplasmatic
   Chloramphenicol [periplasm] <-> Chloramphenicol [cytoplasm]

54. Cholate diffusion extracellular to periplasm
   Cholate [extracellular] <-> Cholate [periplasm]

55. Chloride diffusion extracellular to periplasm
   Chloride [extracellular] <-> Chloride [periplasm]

56. Major Facilitator(MFS) TCDB:2.A.1.14.6, periplasmatic
   Chloride [periplasm] <-> Chloride [cytoplasm]

57. carbon dioxide diffusion extracellular to periplasm
   Carbon dioxide [extracellular] <-> Carbon dioxide [periplasm]

58. CO2 Transporter via Diffusion, periplasmatic
   Carbon dioxide [periplasm] <-> Carbon dioxide [cytoplasm]

59. Co2+ diffusion extracellular to periplasm
   Co2+ [extracellular] <-> Co2+ [periplasm]

60. cobalt transport in/out via permease (no H+), periplasmatic
   Co2+ [cytoplasm] <-> Co2+ [periplasm]

61. Cu2+ diffusion extracellular to periplasm
   Cu2+ [extracellular] <-> Cu2+ [periplasm]

62. Copper transport via ABC system, periplasmatic
   ATP [cytoplasm] + Cu2+ [periplasm] + Water [cytoplasm] -> ADP [cytoplasm] + Cu2+ [cytoplasm] + proton [cytoplasm] + hydrogenphosphate [cytoplasm]

63. Copper export via ATPase, periplasmatic
   ATP [cytoplasm] + Cu2+ [cytoplasm] + Water [cytoplasm] -> ADP [cytoplasm] + Cu2+ [periplasm] + proton [cytoplasm] + hydrogenphosphate [cytoplasm]

64. L-cysteine diffusion extracellular to periplasm
   L-cysteine [extracellular] <-> L-cysteine [periplasm]

65. L-cysteine reversible transport via proton symport, periplasmatic
   L-cysteine [periplasm] + proton [periplasm] <-> L-cysteine [cytoplasm] + proton [cytoplasm]

66. Clonazepam diffusion extracellular to periplasm
   Clonazepam [extracellular] <-> Clonazepam [periplasm]

67. Clonazepam transport, reversible, hypothetical reaction, periplasmatic
   Clonazepam [periplasm] <-> Clonazepam [cytoplasm]

68. deoxycholic acid diffusion extracellular to periplasm
   deoxycholic acid [extracellular] <-> deoxycholic acid [periplasm]

69. glycochenodeoxycholate diffusion extracellular to periplasm
   glycochenodeoxycholate [extracellular] <-> glycochenodeoxycholate [periplasm]

70. Fe2+ diffusion extracellular to periplasm
   Fe2+ [extracellular] <-> Fe2+ [periplasm]

71. iron (II) transport via ABC system, periplasmatic
   ATP [cytoplasm] + Fe2+ [periplasm] + Water [cytoplasm] -> ADP [cytoplasm] + Fe2+ [cytoplasm] + proton [cytoplasm] + hydrogenphosphate [cytoplasm]

72. Fe3+ diffusion extracellular to periplasm
   Fe3+ [extracellular] <-> Fe3+ [periplasm]

73. iron (III) transport via ABC system, periplasmatic, EC 3.6.3.30
   ATP [cytoplasm] + Fe3+ [periplasm] + Water [cytoplasm] -> ADP [cytoplasm] + Fe3+ [cytoplasm] + proton [cytoplasm] + hydrogenphosphate [cytoplasm]

74. Folate diffusion extracellular to periplasm
   Folate [extracellular] <-> Folate [periplasm]

75. FOLt, periplasmatic
   Folate [periplasm] + proton [periplasm] <-> Folate [cytoplasm] + proton [cytoplasm]

76. Formate diffusion extracellular to periplasm
   Formate [extracellular] <-> Formate [periplasm]

77. formate transport via diffusion, periplasmatic
   Formate [periplasm] <-> Formate [cytoplasm]

78. Fumarate diffusion extracellular to periplasm
   Fumarate [extracellular] <-> Fumarate [periplasm]

79. fumarate reversible transport via symport, periplasmatic
   Fumarate [periplasm] + proton [periplasm] <-> Fumarate [cytoplasm] + proton [cytoplasm]

80. D-Galactose diffusion extracellular to periplasm
   D-Galactose [extracellular] <-> D-Galactose [periplasm]

81. D-Galactose Transport via Proton Symport, periplasmatic
   D-Galactose [periplasm] + 2 proton [periplasm] <-> D-Galactose [cytoplasm] + 2 proton [cytoplasm]

82. Glycocholate diffusion extracellular to periplasm
   glycocholate [extracellular] <-> glycocholate [periplasm]

83. D-gluconate diffusion extracellular to periplasm
   D-gluconate [extracellular] <-> D-gluconate [periplasm]

84. D-gluconate transport via proton symport, reversible, periplasmatic
   D-gluconate [periplasm] + proton [periplasm] <-> D-gluconate [cytoplasm] + proton [cytoplasm]

85. D-glucose diffusion extracellular to periplasm
   D-glucose [extracellular] <-> D-glucose [periplasm]

86. D-glucose transport via ABC system, periplasmatic, EC 3.6.3.17
   ATP [cytoplasm] + D-glucose [periplasm] + Water [cytoplasm] -> ADP [cytoplasm] + D-glucose [cytoplasm] + proton [cytoplasm] + hydrogenphosphate [cytoplasm]

87. D-glucose transport in via proton symport, periplasmatic
   D-glucose [periplasm] + proton [periplasm] -> D-glucose [cytoplasm] + proton [cytoplasm]

88. L-glutamine diffusion extracellular to periplasm
   L-glutamine [extracellular] <-> L-glutamine [periplasm]

89. L-glutamine transport via ABC system, periplasmatic, EC 3.6.3.21
   ATP [cytoplasm] + L-glutamine [periplasm] + Water [cytoplasm] -> ADP [cytoplasm] + L-glutamine [cytoplasm] + proton [cytoplasm] + hydrogenphosphate [cytoplasm]

90. L-glutamate diffusion extracellular to periplasm
   L-glutamate [extracellular] <-> L-glutamate [periplasm]

91. L-glutamate transport via proton symport, reversible, periplasmatic
   L-glutamate [periplasm] + proton [periplasm] <-> L-glutamate [cytoplasm] + proton [cytoplasm]

92. Na+/glutamate symport (reversible), periplasmatic
   L-glutamate [periplasm] + Sodium [periplasm] <-> L-glutamate [cytoplasm] + Sodium [cytoplasm]

93. Glycyl-L-asparagine diffusion extracellular to periplasm
   Glycyl-L-asparagine [extracellular] <-> Glycyl-L-asparagine [periplasm]

94. Glycyl-L-asparagine transport via ABC system, periplasmatic
   ATP [cytoplasm] + Glycyl-L-asparagine [periplasm] + Water [cytoplasm] -> ADP [cytoplasm] + Glycyl-L-asparagine [cytoplasm] + proton [cytoplasm] + hydrogenphosphate [cytoplasm]

95. Glycyl-L-aspartate diffusion extracellular to periplasm
   Glycyl-L-aspartate [extracellular] <-> Glycyl-L-aspartate [periplasm]

96. Glycyl-L-aspartate transport via ABC system, periplasmatic
   ATP [cytoplasm] + Glycyl-L-aspartate [periplasm] + Water [cytoplasm] -> ADP [cytoplasm] + Glycyl-L-aspartate [cytoplasm] + proton [cytoplasm] + hydrogenphosphate [cytoplasm]

97. glycine betaine diffusion extracellular to periplasm
   glycine betaine [extracellular] <-> glycine betaine [periplasm]

98. Glycine betaine transport via ABC system, periplasmatic
   ATP [cytoplasm] + glycine betaine [periplasm] + Water [cytoplasm] -> ADP [cytoplasm] + glycine betaine [cytoplasm] + proton [cytoplasm] + hydrogenphosphate [cytoplasm]

99. Gly-Cys diffusion extracellular to periplasm
   Gly-Cys [extracellular] <-> Gly-Cys [periplasm]

100. Gly-Cys ABC transporter, periplasmatic
   ATP [cytoplasm] + Gly-Cys [periplasm] + Water [cytoplasm] -> ADP [cytoplasm] + Gly-Cys [cytoplasm] + proton [cytoplasm] + hydrogenphosphate [cytoplasm]

101. Glycerol diffusion extracellular to periplasm
   Glycerol [extracellular] <-> Glycerol [periplasm]

102. Glycerol Transport via Channel, periplasmatic
   Glycerol [cytoplasm] <-> Glycerol [periplasm]

103. Glycyl-L-glutamine diffusion extracellular to periplasm
   Glycyl-L-glutamine [extracellular] <-> Glycyl-L-glutamine [periplasm]

104. Glycyl-L-glutamine transport via ABC system, periplasmatic
   ATP [cytoplasm] + Glycyl-L-glutamine [periplasm] + Water [cytoplasm] -> ADP [cytoplasm] + Glycyl-L-glutamine [cytoplasm] + proton [cytoplasm] + hydrogenphosphate [cytoplasm]

105. Glycyl-L-glutamate diffusion extracellular to periplasm
   Glycyl-L-glutamate [extracellular] <-> Glycyl-L-glutamate [periplasm]

106. Glycyl-L-glutamate transport via ABC system, periplasmatic
   ATP [cytoplasm] + Glycyl-L-glutamate [periplasm] + Water [cytoplasm] -> ADP [cytoplasm] + Glycyl-L-glutamate [cytoplasm] + proton [cytoplasm] + hydrogenphosphate [cytoplasm]

107. Glycylleucine diffusion extracellular to periplasm
   Glycylleucine [extracellular] <-> Glycylleucine [periplasm]

108. Transport of Glycylleucine by the Apical Pept1 Amino Acid Transporters, periplasmatic
   Glycylleucine [periplasm] + proton [periplasm] -> Glycylleucine [cytoplasm] + proton [cytoplasm]

109. Glycyl-L-methionine diffusion extracellular to periplasm
   Glycyl-L-methionine [extracellular] <-> Glycyl-L-methionine [periplasm]

110. Glycyl-L-methionine transport via ABC system, periplasmatic
   ATP [cytoplasm] + Glycyl-L-methionine [periplasm] + Water [cytoplasm] -> ADP [cytoplasm] + Glycyl-L-methionine [cytoplasm] + proton [cytoplasm] + hydrogenphosphate [cytoplasm]

111. Glycylphenylalanine diffusion extracellular to periplasm
   Glycylphenylalanine [extracellular] <-> Glycylphenylalanine [periplasm]

112. Glycyl-L-phenylalanine transport via ABC system, periplasmatic
   ATP [cytoplasm] + Glycylphenylalanine [periplasm] + Water [cytoplasm] -> ADP [cytoplasm] + Glycylphenylalanine [cytoplasm] + proton [cytoplasm] + hydrogenphosphate [cytoplasm]

113. Glycylproline diffusion extracellular to periplasm
   Glycylproline [extracellular] <-> Glycylproline [periplasm]

114. Glycyl-L-proline transport via ABC system, periplasmatic
   ATP [cytoplasm] + Glycylproline [periplasm] + Water [cytoplasm] -> ADP [cytoplasm] + Glycylproline [cytoplasm] + proton [cytoplasm] + hydrogenphosphate [cytoplasm]

115. Glycyl-L-tyrosine diffusion extracellular to periplasm
   Glycyl-L-tyrosine [extracellular] <-> Glycyl-L-tyrosine [periplasm]

116. Glycyl-L-tyrosine transport via ABC system, periplasmatic
   ATP [cytoplasm] + Glycyl-L-tyrosine [periplasm] + Water [cytoplasm] -> ADP [cytoplasm] + Glycyl-L-tyrosine [cytoplasm] + proton [cytoplasm] + hydrogenphosphate [cytoplasm]

117. Glycine diffusion extracellular to periplasm
   Glycine [extracellular] <-> Glycine [periplasm]

118. Glycine Reversible Transport via Proton Symport, periplasmatic
   Glycine [periplasm] + proton [periplasm] <-> Glycine [cytoplasm] + proton [cytoplasm]

119. Water diffusion extracellular to periplasm
   Water [extracellular] <-> Water [periplasm]

120. H2O Transport via Diffusion, periplasmatic
   Water [periplasm] <-> Water [cytoplasm]

121. Hydrogen sulfide diffusion extracellular to periplasm
   Hydrogen sulfide [extracellular] <-> Hydrogen sulfide [periplasm]

122. h2s transport (diffusion), periplasmatic
   Hydrogen sulfide [periplasm] <-> Hydrogen sulfide [cytoplasm]

123. Mercury (Hg+2) ABC transporter, periplasmatic
   ATP [cytoplasm] + Water [cytoplasm] + Hg2+ [cytoplasm] -> ADP [cytoplasm] + proton [cytoplasm] + Hg2+ [periplasm] + hydrogenphosphate [cytoplasm]

124. Hg2+ diffusion extracellular to periplasm
   Hg2+ [extracellular] <-> Hg2+ [periplasm]

125. L-histidine diffusion extracellular to periplasm
   L-histidine [extracellular] <-> L-histidine [periplasm]

126. L-histidine reversible transport via proton symport, periplasmatic
   proton [periplasm] + L-histidine [periplasm] <-> proton [cytoplasm] + L-histidine [cytoplasm]

127. Hypoxanthine diffusion extracellular to periplasm
   Hypoxanthine [extracellular] <-> Hypoxanthine [periplasm]

128. Hypoxanthine Transport, periplasmatic
   Hypoxanthine [periplasm] <-> Hypoxanthine [cytoplasm]

129. proton diffusion extracellular to periplasm
   proton [extracellular] <-> proton [periplasm]

130. L-isoleucine diffusion extracellular to periplasm
   L-isoleucine [extracellular] <-> L-isoleucine [periplasm]

131. L-isoleucine reversible transport via proton symport, periplasmatic
   proton [periplasm] + L-isoleucine [periplasm] <-> proton [cytoplasm] + L-isoleucine [cytoplasm]

132. potassium diffusion extracellular to periplasm
   potassium [extracellular] <-> potassium [periplasm]

133. potassium transport via uniport reversible (facilitated diffusion), periplasmatic
   potassium [periplasm] <-> potassium [cytoplasm]

134. ZN2t4, periplasmatic
   proton [periplasm] + potassium [periplasm] + Zinc [cytoplasm] <-> proton [cytoplasm] + potassium [cytoplasm] + Zinc [periplasm]

135. Zinc diffusion extracellular to periplasm
   Zinc [extracellular] <-> Zinc [periplasm]

136. L-lactate diffusion extracellular to periplasm
   L-lactate [extracellular] <-> L-lactate [periplasm]

137. L-Lactate Reversible Transport via Proton Symport, periplasmatic
   proton [periplasm] + L-lactate [periplasm] <-> proton [cytoplasm] + L-lactate [cytoplasm]

138. L-leucine diffusion extracellular to periplasm
   L-leucine [extracellular] <-> L-leucine [periplasm]

139. L-leucine reversible transport via proton symport, periplasmatic
   proton [periplasm] + L-leucine [periplasm] <-> proton [cytoplasm] + L-leucine [cytoplasm]

140. L-lysine diffusion extracellular to periplasm
   L-lysine [extracellular] <-> L-lysine [periplasm]

141. L-lysine transport out via proton antiport reversible, periplasmatic
   proton [periplasm] + L-lysine [cytoplasm] <-> proton [cytoplasm] + L-lysine [periplasm]

142. Glycodeoxycholic Acid diffusion extracellular to periplasm
   Glycodeoxycholic Acid [extracellular] <-> Glycodeoxycholic Acid [periplasm]

143. (S)-malate(2-) diffusion extracellular to periplasm
   L-malate [extracellular] <-> L-malate [periplasm]

144. na1[c]/malate symporter, periplasmatic
   L-malate [periplasm] + Sodium [periplasm] <-> L-malate [cytoplasm] + Sodium [cytoplasm]

145. L-malate reversible transport via proton symport, periplasmatic
   proton [periplasm] + L-malate [periplasm] <-> proton [cytoplasm] + L-malate [cytoplasm]

146. L-methionyl-L-alanine diffusion extracellular to periplasm
   L-methionyl-L-alanine [extracellular] <-> L-methionyl-L-alanine [periplasm]

147. L-methionyl-L-alanine transport via ABC system, periplasmatic
   ATP [cytoplasm] + Water [cytoplasm] + L-methionyl-L-alanine [periplasm] -> ADP [cytoplasm] + proton [cytoplasm] + L-methionyl-L-alanine [cytoplasm] + hydrogenphosphate [cytoplasm]

148. L-methionine-R-sulfoxide diffusion extracellular to periplasm
   L-methionine-R-sulfoxide [extracellular] <-> L-methionine-R-sulfoxide [periplasm]

149. L-methionine R-oxide transport via ABC system, periplasmatic
   ATP [cytoplasm] + Water [cytoplasm] + L-methionine-R-sulfoxide [periplasm] -> ADP [cytoplasm] + proton [cytoplasm] + L-methionine-R-sulfoxide [cytoplasm] + hydrogenphosphate [cytoplasm]

150. L-Methionine Sulfoxide diffusion extracellular to periplasm
   L-Methionine Sulfoxide [extracellular] <-> L-Methionine Sulfoxide [periplasm]

151. L-methionine S-oxide transport via ABC system, periplasmatic
   ATP [cytoplasm] + Water [cytoplasm] + L-Methionine Sulfoxide [periplasm] -> ADP [cytoplasm] + proton [cytoplasm] + L-Methionine Sulfoxide [cytoplasm] + hydrogenphosphate [cytoplasm]

152. D-Methionine diffusion extracellular to periplasm
   D-Methionine [extracellular] <-> D-Methionine [periplasm]

153. D-methionine transport via ABC system, periplasmatic
   ATP [cytoplasm] + Water [cytoplasm] + D-Methionine [periplasm] -> ADP [cytoplasm] + proton [cytoplasm] + D-Methionine [cytoplasm] + hydrogenphosphate [cytoplasm]

154. L-methionine diffusion extracellular to periplasm
   L-methionine [extracellular] <-> L-methionine [periplasm]

155. L-methionine transport via ABC system, periplasmatic
   ATP [cytoplasm] + Water [cytoplasm] + L-methionine [periplasm] -> ADP [cytoplasm] + proton [cytoplasm] + L-methionine [cytoplasm] + hydrogenphosphate [cytoplasm]

156. magnesium diffusion extracellular to periplasm
   magnesium [extracellular] <-> magnesium [periplasm]

157. magnesium transport via ABC system, periplasmatic
   ATP [cytoplasm] + Water [cytoplasm] + magnesium [periplasm] -> ADP [cytoplasm] + proton [cytoplasm] + magnesium [cytoplasm] + hydrogenphosphate [cytoplasm]

158. magnesium transport in/out via permease (no H+), periplasmatic
   magnesium [cytoplasm] <-> magnesium [periplasm]

159. Mn2+ diffusion extracellular to periplasm
   Mn2+ [extracellular] <-> Mn2+ [periplasm]

160. manganese transport in via proton symport, periplasmatic
   proton [periplasm] + Mn2+ [periplasm] -> proton [cytoplasm] + Mn2+ [cytoplasm]

161. Menaquinone 7 diffusion extracellular to periplasm
   Menaquinone 7 [extracellular] <-> Menaquinone 7 [periplasm]

162. Menaquinone secretion (menaquinone 7), periplasmatic
   Menaquinone 7 [periplasm] -> Menaquinone 7 [cytoplasm]

163. Sodium diffusion extracellular to periplasm
   Sodium [extracellular] <-> Sodium [periplasm]

164. nark, periplasmatic
   Nitrite [cytoplasm] -> Nitrite [periplasm]

165. Nitrite diffusion extracellular to periplasm
   Nitrite [extracellular] <-> Nitrite [periplasm]

166. sodium transport out via proton antiport, periplasmatic
   proton [periplasm] + Sodium [cytoplasm] -> proton [cytoplasm] + Sodium [periplasm]

167. Nicotinamide transport by proton symport reversible, periplasmatic
   proton [cytoplasm] + Nicotinamide [cytoplasm] <-> proton [periplasm] + Nicotinamide [periplasm]

168. Nicotinamide diffusion extracellular to periplasm
   Nicotinamide [extracellular] <-> Nicotinamide [periplasm]

169. Nitrosochloramphenicol diffusion extracellular to periplasm
   Nitrosochloramphenicol [extracellular] <-> Nitrosochloramphenicol [periplasm]

170. Nitrosochloramphenicol transport, reversible, hypothetical reaction, periplasmatic
   Nitrosochloramphenicol [periplasm] <-> Nitrosochloramphenicol [cytoplasm]

171. Transport of Ammonium ion, periplasmatic
   Ammonium [periplasm] <-> Ammonium [cytoplasm]

172. Ammonium diffusion extracellular to periplasm
   Ammonium [extracellular] <-> Ammonium [periplasm]

173. nickel diffusion extracellular to periplasm
   nickel [extracellular] <-> nickel [periplasm]

174. nickel transport via ABC system, periplasmatic
   ATP [cytoplasm] + Water [cytoplasm] + nickel [periplasm] -> ADP [cytoplasm] + proton [cytoplasm] + nickel [cytoplasm] + hydrogenphosphate [cytoplasm]

175. Nitrazepam, Benzalin, Neozepam diffusion extracellular to periplasm
   Nitrazepam, Benzalin, Neozepam [extracellular] <-> Nitrazepam, Benzalin, Neozepam [periplasm]

176. Nitrazepam transport, reversible, hypothetical reaction, periplasmatic
   Nitrazepam, Benzalin, Neozepam [periplasm] <-> Nitrazepam, Benzalin, Neozepam [cytoplasm]

177. O2 transport in via diffusion, periplasmatic
   O2 [periplasm] -> O2 [cytoplasm]

178. O2 diffusion extracellular to periplasm
   O2 [extracellular] <-> O2 [periplasm]

179. Lead diffusion extracellular to periplasm
   Lead [extracellular] <-> Lead [periplasm]

180. Lead (Pb+2) ABC transporter, periplasmatic
   ATP [cytoplasm] + Water [cytoplasm] + Lead [cytoplasm] -> ADP [cytoplasm] + proton [cytoplasm] + Lead [periplasm] + hydrogenphosphate [cytoplasm]

181. Protoheme diffusion extracellular to periplasm
   Protoheme [extracellular] <-> Protoheme [periplasm]

182. Heme transport via ABC system, periplasmatic
   ATP [cytoplasm] + Water [cytoplasm] + Protoheme [periplasm] -> ADP [cytoplasm] + proton [cytoplasm] + Protoheme [cytoplasm] + hydrogenphosphate [cytoplasm]

183. L-phenylalanine diffusion extracellular to periplasm
   L-phenylalanine [extracellular] <-> L-phenylalanine [periplasm]

184. L-phenylalanine reversible transport via proton symport, periplasmatic
   proton [periplasm] + L-phenylalanine [periplasm] <-> proton [cytoplasm] + L-phenylalanine [cytoplasm]

185. Transport of Orthophosphate, periplasmatic
   proton [periplasm] + hydrogenphosphate [periplasm] <-> proton [cytoplasm] + hydrogenphosphate [cytoplasm]

186. hydrogenphosphate diffusion extracellular to periplasm
   hydrogenphosphate [extracellular] <-> hydrogenphosphate [periplasm]

187. (R)-Pantothenate diffusion extracellular to periplasm
   (R)-Pantothenate [extracellular] <-> (R)-Pantothenate [periplasm]

188. Pantothenate transport via ECF transporter, periplasmatic
   ATP [cytoplasm] + Water [cytoplasm] + (R)-Pantothenate [periplasm] -> ADP [cytoplasm] + proton [cytoplasm] + hydrogenphosphate [cytoplasm] + (R)-Pantothenate [cytoplasm]

189. Diphosphate export via proton symport, periplasmatic
   proton [cytoplasm] + Diphosphate [cytoplasm] -> proton [periplasm] + Diphosphate [periplasm]

190. Diphosphate diffusion extracellular to periplasm
   Diphosphate [extracellular] <-> Diphosphate [periplasm]

191. L-proline diffusion extracellular to periplasm
   L-proline [extracellular] <-> L-proline [periplasm]

192. Transport of Proline via Pat4, periplasmatic
   L-proline [periplasm] <-> L-proline [cytoplasm]

193. L-proline transport via ABC system, periplasmatic
   ATP [cytoplasm] + Water [cytoplasm] + L-proline [periplasm] -> ADP [cytoplasm] + proton [cytoplasm] + hydrogenphosphate [cytoplasm] + L-proline [cytoplasm]

194. L proline transport in via proton symport, periplasmatic
   proton [periplasm] + L-proline [periplasm] -> proton [cytoplasm] + L-proline [cytoplasm]

195. Na+/Proline-L Symporter, periplasmatic
   Sodium [periplasm] + L-proline [periplasm] -> Sodium [cytoplasm] + L-proline [cytoplasm]

196. Putrescine diffusion extracellular to periplasm
   Putrescine [extracellular] <-> Putrescine [periplasm]

197. putrescine transport in via proton symport, periplasmatic
   proton [periplasm] + Putrescine [periplasm] -> proton [cytoplasm] + Putrescine [cytoplasm]

198. Pyridoxine diffusion extracellular to periplasm
   Pyridoxine [extracellular] <-> Pyridoxine [periplasm]

199. Pyridoxine transport via ECF transporter, periplasmatic
   ATP [cytoplasm] + Water [cytoplasm] + Pyridoxine [periplasm] -> ADP [cytoplasm] + proton [cytoplasm] + hydrogenphosphate [cytoplasm] + Pyridoxine [cytoplasm]

200. pyruvate diffusion extracellular to periplasm
   Pyruvate [extracellular] <-> Pyruvate [periplasm]

201. Transport of Pyruvate Reversible via Proton Symport, periplasmatic
   proton [periplasm] + Pyruvate [periplasm] <-> proton [cytoplasm] + Pyruvate [cytoplasm]

202. Riboflavin diffusion extracellular to periplasm
   Riboflavin [extracellular] <-> Riboflavin [periplasm]

203. riboflavin transport in via proton symport reversible, periplasmatic
   proton [periplasm] + Riboflavin [periplasm] <-> proton [cytoplasm] + Riboflavin [cytoplasm]

204. L-serine diffusion extracellular to periplasm
   L-serine [extracellular] <-> L-serine [periplasm]

205. L-serine reversible transport via proton symport, periplasmatic
   proton [periplasm] + L-serine [periplasm] <-> proton [cytoplasm] + L-serine [cytoplasm]

206. sulfate diffusion extracellular to periplasm
   sulfate [extracellular] <-> sulfate [periplasm]

207. sulfate transport in via proton symport, periplasmatic
   proton [periplasm] + sulfate [periplasm] <-> proton [cytoplasm] + sulfate [cytoplasm]

208. Spermidine diffusion extracellular to periplasm
   Spermidine [extracellular] <-> Spermidine [periplasm]

209. spermidine transport via ABC system, periplasmatic, EC 3.6.3.31
   ATP [cytoplasm] + Water [cytoplasm] + Spermidine [periplasm] -> ADP [cytoplasm] + proton [cytoplasm] + hydrogenphosphate [cytoplasm] + Spermidine [cytoplasm]

210. Succinate diffusion extracellular to periplasm
   Succinate [extracellular] <-> Succinate [periplasm]

211. succinate transport via proton symport, periplasmatic
   proton [periplasm] + Succinate [periplasm] <-> proton [cytoplasm] + Succinate [cytoplasm]

212. Taurine diffusion extracellular to periplasm
   Taurine [extracellular] <-> Taurine [periplasm]

213. Taurocholate diffusion extracellular to periplasm
   taurocholate [extracellular] <-> taurocholate [periplasm]

214. taurochenodeoxycholate diffusion extracellular to periplasm
   taurochenodeoxycholate [extracellular] <-> taurochenodeoxycholate [periplasm]

215. Taurodeoxycholic acid diffusion extracellular to periplasm
   Taurodeoxycholic acid [extracellular] <-> Taurodeoxycholic acid [periplasm]

216. Thiamin diffusion extracellular to periplasm
   Thiamin [extracellular] <-> Thiamin [periplasm]

217. Thiamine Transport in via Proton Antiport, periplasmatic
   proton [cytoplasm] + Thiamin [periplasm] <-> proton [periplasm] + Thiamin [cytoplasm]

218. Thymidine diffusion extracellular to periplasm
   Thymidine [extracellular] <-> Thymidine [periplasm]

219. Thymidine Transport in via Proton Symport Reversible, periplasmatic
   proton [periplasm] + Thymidine [periplasm] <-> proton [cytoplasm] + Thymidine [cytoplasm]

220. Urea diffusion extracellular to periplasm
   Urea [extracellular] <-> Urea [periplasm]

221. Urea Transport via Facilitate Diffusion, periplasmatic
   Urea [periplasm] <-> Urea [cytoplasm]

222. L-valine diffusion extracellular to periplasm
   L-valine [extracellular] <-> L-valine [periplasm]

223. L-valine reversible transport via proton symport, periplasmatic
   proton [periplasm] + L-valine [periplasm] <-> proton [cytoplasm] + L-valine [cytoplasm]